One subsystem of N_pharaonis_iOG654 (ankueken/SCC), a genome-scale metabolic model of an organism or community that the file does not name: 4 reactions and 1 gene.
The model file names no subsystems; reactions are grouped by the subsystem or pathway that their identifiers have in BiGG, VMH, KEGG or MetaCyc, so a group may be only a fragment of its pathway.

reaction | equation | compartment | EC | gene rule | PMID
L-Aspartate-4-semialdehyde hydro-lyase (adding pyruvate and_k1 | L-Aspartate 4-semialdehyde + Pyruvate + Enzyme_GPR_241 -> Enzyme_GPR_241_complex | several | - | Empty_grRule_315 | -
L-Aspartate-4-semialdehyde hydro-lyase (adding pyruvate and_k1 | Enzyme_GPR_241_complex -> L-Aspartate 4-semialdehyde + Pyruvate + Enzyme_GPR_241 | several | - | Empty_grRule_315 | -
L-Aspartate-4-semialdehyde hydro-lyase (adding pyruvate and_k2 | 2 H2O + L-2,3-Dihydrodipicolinate + Enzyme_GPR_241 -> Enzyme_GPR_241_complex | several | - | Empty_grRule_315 | -
L-Aspartate-4-semialdehyde hydro-lyase (adding pyruvate and_k2 | Enzyme_GPR_241_complex -> 2 H2O + L-2,3-Dihydrodipicolinate + Enzyme_GPR_241 | several | - | Empty_grRule_315 | -

Subsystem: L-lysine biosynthesis I